Drug metabolism in Homo sapiens (part 1 of 4)
Subsystem of blankName (QuantitativeBiology/ai-hackathon-humangem), a genome-scale metabolic model of Homo sapiens. It holds 572 reactions and 55 genes.

- 1'-OH-midazolam-glucuronide [extracellular] ⇌ 1'-OH-midazolam-glucuronide [cytosol]. uptake of 1-OH-midazolam-glucuronide into hepatocytes, no gene assigned. PMID 17498391.
- 1'-OH-midazolam-glucuronide [endoplasmic reticulum] ⇌ 1'-OH-midazolam-glucuronide [cytosol]. 1HMDGLUCitr, no gene assigned.
- 2 CoA + 2 FAD + 2 H2O + 2 NAD+ + 3'-S-hydroxy-pravastatin-CoA → 2 acetyl-CoA + 2 FADH2 + 2 H+ + 2 NADH + O2 + 3'-S-hydroxy-pravastatin-tetranor-CoA in the mitochondria. beta oxidation of 3-S-hydroxy-pravastatin-CoA to tatranor-CoA derivative in hepatocytes, mitochondria (EC 1.3.99.-, 4.2.1.17, 1.1.1.211, 2.3.1.16), encoded by ACADVL or HADHA or HADHB. PMID 1680649.
- 3'-S-hydroxy-pravastatin-tetranor-CoA [mitochondria] ⇌ 3'-S-hydroxy-pravastatin-tetranor-CoA [cytosol]. 3HPVSTETCOAitm, no gene assigned.
- 3'-S-hydroxy-pravastatin-tetranor-CoA [peroxisome] ⇌ 3'-S-hydroxy-pravastatin-tetranor-CoA [cytosol]. 3HPVSTETCOAitx, no gene assigned.
- H2O + 3'-S-hydroxy-pravastatin-tetranor-CoA → CoA + H+ + 3'-S-hydroxy-pravastatin-tetranor in the cytosol. 3HPVSTEThc, no gene assigned.
- ATP [cytosol] + H2O [cytosol] + 3'-S-hydroxy-pravastatin-tetranor [cytosol] → ADP [cytosol] + H+ [cytosol] + Pi [cytosol] + 3'-S-hydroxy-pravastatin-tetranor [extracellular]. efflux of 3-S-hydroxy-pravastatin-tetranor into bile, encoded by ABCC2 or ABCB11 or ABCG2. PMID 16714062, 17177112.
- 3'-S-hydroxy-pravastatin-tetranor [cytosol] ⇌ 3'-S-hydroxy-pravastatin-tetranor [extracellular]. exit of 3-S-hydroxy-pravastatin-tetranor into hepatic vein, no gene assigned. PMID 1680649, 11192473, 9804052, 16714062, 18563955.
- SAM + 3-hydroxy-acetaminophen → H+ + SAH + 3-methoxy-acetaminophen in the cytosol. formation of 3-methoxy-acetaminophen in hepatocytes, no gene assigned. PMID 6705983, 3936286, 12418493.
- PAPS + SAH + 3-methoxy-acetaminophen → PAP + SAM + sulphate-conjugate-3-methoxy-acetaminophen in the cytosol. sulphation of 3-methoxy-acetaminophen in hepatocytes, no gene assigned. PMID 1026559, 11215692.
- PAP [endoplasmic reticulum] ⇌ PAP [cytosol]. PAPitr, no gene assigned.
- ATP [cytosol] + H2O [cytosol] + sulphate-conjugate-3-methoxy-acetaminophen [cytosol] → ADP [cytosol] + H+ [cytosol] + Pi [cytosol] + sulphate-conjugate-3-methoxy-acetaminophen [extracellular]. efflux of sulphate-conjugate-3-methoxy-acetaminophen into hepatic vein, no gene assigned. PMID 1026559, 11215692.
- 3-methoxy-acetaminophen [cytosol] ⇌ 3-methoxy-acetaminophen [endoplasmic reticulum]. 3MEACMPitr, no gene assigned.
- SAH + UDP-glucuronate + 3-methoxy-acetaminophen → SAM + UDP + glucuronide-conjugate of 3-methoxy-acetaminophen in the endoplasmic reticulum. glucuronidation of 3-methoxy-acetaminophen in hepatocytes (EC 2.4.1.17), encoded by UGT1A6 or UGT1A9 or UGT1A1. PMID 1026559, 11215692.
- glucuronide-conjugate of 3-methoxy-acetaminophen [cytosol] ⇌ glucuronide-conjugate of 3-methoxy-acetaminophen [endoplasmic reticulum]. GLC3MEACPitr, no gene assigned.
- ATP [cytosol] + H2O [cytosol] + 3-hydroxy-acetaminophen [cytosol] → ADP [cytosol] + H+ [cytosol] + Pi [cytosol] + 3-hydroxy-acetaminophen [extracellular]. efflux of 3-OH-acetaminophen into hepatic vein, no gene assigned. PMID 1026559, 11215692.
- H+ + NADPH + O2 + 3-alpha-iso-pravastatin → H2O + NADP+ + 5,6-epoxy-3-alpha-iso-pravastatin in the endoplasmic reticulum. oxidation of 3-alpha-iso-pravastatin to 5,6-epoxy-3-alpha-iso-pravastatin in hepatocytes (EC 1.14.13.-), encoded by CYP3A4. PMID 9929499, 1680649, 9804052, 11192474.
- 5,6-epoxy-3-alpha-iso-pravastatin [endoplasmic reticulum] ⇌ 5,6-epoxy-3-alpha-iso-pravastatin [cytosol]. 56EPPVSitr, no gene assigned.
- ATP [cytosol] + H2O [cytosol] + 5,6-epoxy-3-alpha-iso-pravastatin [cytosol] → ADP [cytosol] + H+ [cytosol] + Pi [cytosol] + 5,6-epoxy-3-alpha-iso-pravastatin [extracellular]. efflux of 5,6-epoxy-3-alpha-iso-pravastatin into bile, encoded by ABCC2 or ABCB11 or ABCG2. PMID 16714062, 17177112.
- 5,6-epoxy-3-alpha-iso-pravastatin [cytosol] ⇌ 5,6-epoxy-3-alpha-iso-pravastatin [extracellular]. exit of 5,6-epoxy-3-alpha-iso-pravastatin into hepatic vein, no gene assigned. PMID 1680649, 11192473, 9804052, 16714062, 18563955.
- 5-hydroxy-fluvastatin-glucuronide [cytosol] ⇌ 5-hydroxy-fluvastatin-glucuronide [extracellular]. exit of 5-hydroxy-fluvastatin-glucuronide into hepatic vein for excretion in urine, no gene assigned. PMID 8104114, 11368292.
- H2O + 6'-beta-carboxy-simvastatin-lactone form → H+ + 6'-beta-carboxy-simvastatin-acid form in the cytosol. conversion of 6-beta-carboxy simvastatin lactone to acid form (EC 3.1.1.2), encoded by PON3. PMID 1976071, 9321523.
- ATP [cytosol] + H2O [cytosol] + 6'-beta-carboxy-simvastatin-acid form [cytosol] → ADP [cytosol] + H+ [cytosol] + Pi [cytosol] + 6'-beta-carboxy-simvastatin-acid form [extracellular]. efflux of 6-beta-carboxy-simvastatin-acid form into bile, no gene assigned. PMID 19482594, 16321621, 15497697. ISBN:9780071769396
- 6'-beta-hydroxy-lovastatin lactone form [extracellular] ⇌ 6'-beta-hydroxy-lovastatin lactone form [cytosol]. uptake of 6-beta-hydroxy-lovastatin by hepatocytes, no gene assigned. PMID 16714062, 19785645.
- H2O + 6'-beta-hydroxy-lovastatin lactone form → H+ + 6'-beta-hydroxy-lovastatin-acid form in the cytosol. conversion of lactone form of 6-beta-hydroxy-lovastatin to acid form (EC 3.1.1.2), encoded by PON3. PMID 7905377.
- 6'-beta-hydroxy-lovastatin-acid form → 3'-hydroxy-iso-delta-4',5'-hydroxy acid form of lovastatin in the cytosol. acid catalyzed rearrangement of 6-beta-hydroxy-lovastatin-acid form, no gene assigned. PMID 7905377.
- ATP [cytosol] + H2O [cytosol] + 3'-hydroxy-iso-delta-4',5'-hydroxy acid form of lovastatin [cytosol] → ADP [cytosol] + H+ [cytosol] + Pi [cytosol] + 3'-hydroxy-iso-delta-4',5'-hydroxy acid form of lovastatin [extracellular]. release of 3-hydroxy-iso-delta-4,5-hydroxy acid form of lovastatin into bile, encoded by ABCB1.
- 6'-beta-hydroxy-lovastatin-acid form [endoplasmic reticulum] ⇌ 6'-beta-hydroxy-lovastatin-acid form [cytosol]. 6HLVSTACIDitr, no gene assigned.
- 6'-beta-hydroxy-lovastatin lactone form [endoplasmic reticulum] ⇌ 6'-beta-hydroxy-lovastatin lactone form [cytosol]. 6HLVSTitr, no gene assigned.
- H2O + 6'-beta-hydroxy-methyl-simvastatin-lactone form → H+ + 6'-beta-hydroxy-methyl-simvastatin-acid form in the cytosol. conversion of 6-beta-hydroxy-methyl simvastatin lactone to acid form (EC 3.1.1.2), encoded by PON3. PMID 1976071, 9321523.
- ATP [cytosol] + H2O [cytosol] + 6'-beta-hydroxy-methyl-simvastatin-acid form [cytosol] → ADP [cytosol] + H+ [cytosol] + Pi [cytosol] + 6'-beta-hydroxy-methyl-simvastatin-acid form [extracellular]. efflux of 6-beta-hydroxy-methyl-simvastatin-acid into bile, no gene assigned. PMID 19482594, 16321621, 15497697. ISBN:9780071769396
- 6'-exomethylene-lovastatin lactone form [extracellular] ⇌ 6'-exomethylene-lovastatin lactone form [cytosol]. uptake of 6-exomethylene-lovastatin by hepatocytes, no gene assigned. PMID 16714062, 19785645.
- H2O + 6'-exomethylene-lovastatin lactone form → H+ + 6'-exomethylene-lovastatin-acid form in the cytosol. conversion of lactone form of 6-exomethylene-lovastatin to acid form (EC 3.1.1.2), encoded by PON3. PMID 9929499, 15772423, 1929403.
- ATP [cytosol] + H2O [cytosol] + 6'-exomethylene-lovastatin-acid form [cytosol] → ADP [cytosol] + H+ [cytosol] + Pi [cytosol] + 6'-exomethylene-lovastatin-acid form [extracellular]. release of 6-exomethylene-lovastatin-acid form into bile, encoded by ABCB1.
- 6'-exomethylene-lovastatin-acid form [endoplasmic reticulum] ⇌ 6'-exomethylene-lovastatin-acid form [cytosol]. 6MELVACIDitr, no gene assigned.
- 6'-exomethylene-lovastatin lactone form [endoplasmic reticulum] ⇌ 6'-exomethylene-lovastatin lactone form [cytosol]. 6MELVSTitr, no gene assigned.
- 6-hydroxy-fluvastatin-glucuronide [cytosol] ⇌ 6-hydroxy-fluvastatin-glucuronide [extracellular]. exit of 6-hydroxy-fluvastatin-glucuronide into hepatic vein for excretion in urine, no gene assigned. PMID 8104114, 11368292.
- ATP [cytosol] + H2O [cytosol] + 6-hydroxy-fluvastatin [cytosol] → ADP [cytosol] + H+ [cytosol] + Pi [cytosol] + 6-hydroxy-fluvastatin [extracellular]. efflux of 6-hydroxy-fluvastatin into bile for excretion into faeces, no gene assigned. PMID 16046661, 16026004, 11368292. ISBN:9780071769396
- H+ + NADPH + O2 + 3-alpha-iso-pravastatin → H2O + NADP+ + 7-hydroxy-3-alpha-iso-pravastatin in the endoplasmic reticulum. oxidation of 3-alpha-iso-pravastatin to 7-hydroxy-3-alpha-iso-pravastatin in hepatocytes (EC 1.14.13.-), encoded by CYP3A4. PMID 9929499, 1680649, 9804052, 11192474.
- 7-hydroxy-3-alpha-iso-pravastatin [endoplasmic reticulum] ⇌ 7-hydroxy-3-alpha-iso-pravastatin [cytosol]. 7HPVSitr, no gene assigned.
- ATP [cytosol] + H2O [cytosol] + 7-hydroxy-3-alpha-iso-pravastatin [cytosol] → ADP [cytosol] + H+ [cytosol] + Pi [cytosol] + 7-hydroxy-3-alpha-iso-pravastatin [extracellular]. efflux of 7-hydroxy-3-alpha-iso-pravastatin into bile, encoded by ABCC2 or ABCB11 or ABCG2. PMID 16714062, 17177112.
- 7-hydroxy-3-alpha-iso-pravastatin [cytosol] ⇌ 7-hydroxy-3-alpha-iso-pravastatin [extracellular]. exit of 7-hydroxy-3-alpha-iso-pravastatin into hepatic vein, no gene assigned. PMID 1680649, 11192473, 9804052, 16714062, 18563955.
- H+ [extracellular] + allopurinol [extracellular] → H+ [cytosol] + allopurinol [cytosol]. uptake of allopurinol by the enterocytes, encoded by SLC28A3. PMID 17655371.
- H2O + O2 + allopurinol → H2O2 + oxypurinol in the cytosol. oxidation of allopurinol to oxypurinol in hepatocytes (EC 1.17.3.2, 1.2.3.1), encoded by AOX1 or XDH. PMID 17655371.
- oxypurinol + udp-ribose → H+ + UDP + oxypurinol-1-riboside in the cytosol. conjugation of oxypurinol to oxypurinol-1-riboside, no gene assigned. PMID 17655371. ISBN:9780748760114
- oxypurinol-1-riboside [cytosol] ⇌ oxypurinol-1-riboside [extracellular]. release of oxypurinol-1-riboside into hepatic vein, no gene assigned. PMID 17655371.
- oxypurinol + udp-ribose → H+ + UDP + oxypurinol-7-riboside in the cytosol. conjugation of oxypurinol to oxypurinol-7-riboside, no gene assigned. PMID 17655371. ISBN:9780748760114
- oxypurinol-7-riboside [cytosol] ⇌ oxypurinol-7-riboside [extracellular]. release of oxypurinol-7-riboside into hepatic vein, no gene assigned. PMID 17655371.
- oxypurinol [extracellular] ⇌ oxypurinol [cytosol]. uptake of oxypurinol by hepatocytes, encoded by SLC22A7. PMID 17655371.
- H+ [cytosol] + oxypurinol [cytosol] ⇌ H+ [extracellular] + oxypurinol [extracellular]. release of oxypurinol into portal blood, no gene assigned. PMID 17655371.
- allopurinol [extracellular] ⇌ allopurinol [cytosol]. uptake of allopurinol by the hepatocytes, encoded by SLC22A7. PMID 17655371.
- Na+ [extracellular] + allopurinol [extracellular] → Na+ [cytosol] + allopurinol [cytosol]. uptake of allopurinol by the enterocytes, encoded by SLC28A2 or SLC28A1 or SLC28A3. PMID 14625347, 17722647.
- AM1Ac (cyclosporine) [cytosol] ⇌ AM1Ac (cyclosporine) [extracellular]. efflux of AM1Ac-cyclosporine into hepatic vein, no gene assigned. PMID 1788988, 8361996, 8595701, 3276417. https://link.springer.com/chapter/10.1007/978-1-4419-0840-7_2
- ATP [cytosol] + H2O [cytosol] + AM1c-glucuronide (cyclosporine) [cytosol] → ADP [cytosol] + H+ [cytosol] + Pi [cytosol] + AM1c-glucuronide (cyclosporine) [extracellular]. efflux of AM1c-glucuronide into bile, no gene assigned. PMID 8361996, 8595701, 3276417, 1788988. https://link.springer.com/chapter/10.1007/978-1-4419-0840-7_2
- S-carboxy ibuprofen glucuronide [cytosol] ⇌ S-carboxy ibuprofen glucuronide [extracellular]. release of S-carboxy ibuprofen glucuronide into hepatic vein, no gene assigned. PMID 9515184.
- H+ + H2O + SAH + cerivastatin-M31 → SAM + cerivastatin-M23 in the cytosol. de-lactonization of cerivastatin-M31 to cerivastatin-M23 in hepatocytes, no gene assigned. PMID 9172950, 11950779, 15801541.
- ATP [cytosol] + H2O [cytosol] + cerivastatin-M23 [cytosol] → ADP [cytosol] + H+ [cytosol] + Pi [cytosol] + cerivastatin-M23 [extracellular]. efflux of cerivastatin-M23 into bile, encoded by ABCG2. https://link.springer.com/chapter/10.1007/978-1-4419-0840-7_2
- cerivastatin-M23 [cytosol] ⇌ cerivastatin-M23 [extracellular]. exit of cerivastatin-M23 into hepatic vein, no gene assigned. PMID 10976657.
- deoxy-fluvastatin-dinor [cytosol] ⇌ deoxy-fluvastatin-dinor [extracellular]. exit of deoxy-fluvastatin-dinor into hepatic vein for excretion in urine, no gene assigned. PMID 8104114, 11368292.
- ATP [cytosol] + H2O [cytosol] + N-desisopropyl-fluvastatin [cytosol] → ADP [cytosol] + H+ [cytosol] + Pi [cytosol] + N-desisopropyl-fluvastatin [extracellular]. efflux of N-desisopropyl-fluvastatin into bile for excretion into faeces, no gene assigned. PMID 16046661, 16026004, 11368292. ISBN:9780071769396
- ATP [cytosol] + H2O [cytosol] + 31-O-Desmethyl,19-Hydroxy,37, 39-Epoxy-tacrolimus [cytosol] → ADP [cytosol] + H+ [cytosol] + Pi [cytosol] + 31-O-Desmethyl,19-Hydroxy,37, 39-Epoxy-tacrolimus [extracellular]. efflux of 31-O-Desmethyl,19-Hydroxy,37, 39-Epoxy-tacrolimus into bile, no gene assigned. PMID 10348790, 17965516, 12190331, 7534100.
- 31-O-Desmethyl,19-Hydroxy,37, 39-Epoxy-tacrolimus [cytosol] → 31-O-Desmethyl,19-Hydroxy,37, 39-Epoxy-tacrolimus [extracellular]. exit of 31-O-Desmethyl,19-Hydroxy,37, 39-Epoxy-tacrolimus into hepatic vein, no gene assigned. PMID 10348790, 17965516, 12190331, 7534100.
- des-isopropyl-dihydro-fluvastatin-tetranor-glucuronide [cytosol] ⇌ des-isopropyl-dihydro-fluvastatin-tetranor-glucuronide [extracellular]. exit of des-isopropyl-dihydro-fluvastatin-tetranor-glucuronide into hepatic vein for excretion in urine, no gene assigned. PMID 8104114, 11368292.
- des-isopropyl-dihydro-fluvastatin-tetranor [cytosol] ⇌ des-isopropyl-dihydro-fluvastatin-tetranor [extracellular]. exit of des-isopropyl-dihydro-fluvastatin-tetranor into hepatic vein for excretion in urine, no gene assigned. PMID 8104114, 11368292.
- ATP [cytosol] + H2O [cytosol] + glucuronide-conjugate of 3-methoxy-acetaminophen [cytosol] → ADP [cytosol] + H+ [cytosol] + Pi [cytosol] + glucuronide-conjugate of 3-methoxy-acetaminophen [extracellular]. efflux of glucuronide-conjugate of 3-methoxy-acetaminophen into hepatic vein, no gene assigned. PMID 1026559, 11215692.
- ATP [cytosol] + H2O [cytosol] + glucuronide-thiomethyl-acetaminophen conjugate [cytosol] → ADP [cytosol] + H+ [cytosol] + Pi [cytosol] + glucuronide-thiomethyl-acetaminophen conjugate [extracellular]. efflux of glucuronide-thiomethyl-acetaminophen conjugate into hepatic vein, no gene assigned. PMID 1026559, 11215692.
- urate [cytosol] + ibuprofen-R [extracellular] ⇌ urate [extracellular] + ibuprofen-R [cytosol]. uptake of ibuprofen-R into hepatocytes, no gene assigned. PMID 9918568, 21389119, 10462545, 18309312, 12883891.
- urate [cytosol] + ibuprofen-S [extracellular] ⇌ urate [extracellular] + ibuprofen-S [cytosol]. uptake of ibuprofen-S into hepatocytes, no gene assigned. PMID 9918568, 21389119, 10462545, 18309312, 12883891.
- ATP [cytosol] + H2O [cytosol] + ibuprofen-S [cytosol] → ADP [cytosol] + H+ [cytosol] + Pi [cytosol] + ibuprofen-S [extracellular]. biliary excretion of ibuprofen from hepatocytes, no gene assigned. PMID 20032540.
- ibuprofen-S [extracellular] ⇌ ibuprofen-S [cytosol]. passive diffusion of ibuprofen_S, no gene assigned. PMID 20726987.
- ibuprofen-S [cytosol] ⇌ ibuprofen-S [endoplasmic reticulum]. IBUP_Sitr, no gene assigned.
- UDP-glucuronate + ibuprofen-S → UDP + ibuprofen acyl glucuronide in the endoplasmic reticulum. glucuronidation of ibuprofen in hepatocytes (EC 2.4.1.17), encoded by UGT2B7 or UGT1A9 or UGT1A3. PMID 21862693, 11154740, 10836148, 20926620.
- ibuprofen acyl glucuronide [endoplasmic reticulum] ⇌ ibuprofen acyl glucuronide [cytosol]. IBUPGLUCitr, no gene assigned.
- ibuprofen acyl glucuronide [extracellular] ⇌ ibuprofen acyl glucuronide [cytosol]. uptake of ibuprofen acyl glucuronide into hepatocytes, no gene assigned.
- ATP [cytosol] + H2O [cytosol] + ibuprofen acyl glucuronide [cytosol] → ADP [cytosol] + H+ [cytosol] + Pi [cytosol] + ibuprofen acyl glucuronide [extracellular]. release of iboprofen acyl glucuronides into the portal blood, no gene assigned. PMID 19889793.
- H+ + NADPH + O2 + ibuprofen-S → H2O + NADP+ + 1-hydroxy S-ibuprofen in the endoplasmic reticulum. oxidation of S-ibuprofen to 1-hydroxy ibuprofen (EC 1.14.13.-), encoded by CYP2C9. PMID 12296989.
- UDP-glucuronate + 1-hydroxy S-ibuprofen → UDP + 1-hydroxy S-ibuprofen-glucuronide in the endoplasmic reticulum. glucuronidation of 1-hydroxy ibuprofen (EC 2.4.1.17), encoded by UGT2B7 or UGT1A9 or UGT1A3. PMID 9515184.
- 1-hydroxy S-ibuprofen-glucuronide [endoplasmic reticulum] ⇌ 1-hydroxy S-ibuprofen-glucuronide [cytosol]. 1HIBUPGLUitr, no gene assigned.
- 1-hydroxy S-ibuprofen-glucuronide [cytosol] ⇌ 1-hydroxy S-ibuprofen-glucuronide [extracellular]. release of 1-hydroxy S-ibuprofen-glucuronide into hepatic vein, no gene assigned. PMID 9515184.
- 1-hydroxy S-ibuprofen [endoplasmic reticulum] ⇌ 1-hydroxy S-ibuprofen [cytosol]. 1HIBUP_Sitr, no gene assigned.
- 1-hydroxy S-ibuprofen [cytosol] ⇌ 1-hydroxy S-ibuprofen [extracellular]. release of 1-hydroxy-ibuprofen into hepatic vein, no gene assigned. PMID 9515184.
- H+ + NADPH + O2 + ibuprofen-S → H2O + NADP+ + 2-hydroxy-S-ibuprofen in the endoplasmic reticulum. oxidation of S-ibuprofen to 2-hydroxy-ibuprofen in heaptocytes (EC 1.14.13.-, 1.14.14.1), encoded by CYP2C9 or CYP2C8 or CYP3A4 or CYP2C19. PMID 9296349, 12296989, 18787056.
- UDP-glucuronate + 2-hydroxy-S-ibuprofen → UDP + 2-hydroxy S-ibuprofen-glucuronide in the endoplasmic reticulum. glucuronidation of S-2-hydroxy ibuprofen (EC 2.4.1.17), encoded by UGT2B7 or UGT1A9 or UGT1A3. PMID 9515184.
- 2-hydroxy S-ibuprofen-glucuronide [endoplasmic reticulum] ⇌ 2-hydroxy S-ibuprofen-glucuronide [cytosol]. 2HIBUPGLUC_Sitr, no gene assigned.
- 2-hydroxy S-ibuprofen-glucuronide [cytosol] ⇌ 2-hydroxy S-ibuprofen-glucuronide [extracellular]. release of 2-hydroxy S-ibuprofen-glucuronide into hepatic vein, no gene assigned. PMID 9515184.
- 2-hydroxy-S-ibuprofen [endoplasmic reticulum] ⇌ 2-hydroxy-S-ibuprofen [cytosol]. 2HIBUP_Sitr, no gene assigned.
- 2-hydroxy-S-ibuprofen [cytosol] ⇌ 2-hydroxy-S-ibuprofen [extracellular]. release of S-2-hydroxy-ibuprofen into hepatic vein, no gene assigned. PMID 9515184.
- H+ + NADPH + O2 + ibuprofen-S → H2O + NADP+ + 3-hydroxy S-ibuprofen in the endoplasmic reticulum. oxidation of S-ibuprofen to 3-hydroxy-ibuprofen in heaptocytes (EC 1.14.13.-, 1.14.14.1), encoded by CYP2C9 or CYP2C8 or CYP3A4 or CYP2C19. PMID 9296349, 18787056.
- UDP-glucuronate + 3-hydroxy S-ibuprofen → UDP + 3-hydroxy S-ibuprofen-glucuronide in the endoplasmic reticulum. glucuronidation of S-3-hydroxy ibuprofen (EC 2.4.1.17), encoded by UGT2B7 or UGT1A9 or UGT1A3. PMID 9515184.
- 3-hydroxy S-ibuprofen-glucuronide [endoplasmic reticulum] ⇌ 3-hydroxy S-ibuprofen-glucuronide [cytosol]. 3HIBUPGLUC_Sitr, no gene assigned.
- 3-hydroxy S-ibuprofen-glucuronide [cytosol] ⇌ 3-hydroxy S-ibuprofen-glucuronide [extracellular]. release of 3-hydroxy S-ibuprofen-glucuronide into hepatic vein, no gene assigned. PMID 9515184.
- 3-hydroxy S-ibuprofen [endoplasmic reticulum] ⇌ 3-hydroxy S-ibuprofen [cytosol]. 3HIBUP_Sitr, no gene assigned.
- 3-hydroxy S-ibuprofen [cytosol] ⇌ 3-hydroxy S-ibuprofen [extracellular]. release of S-3-hydroxy-ibuprofen into hepatic vein, no gene assigned. PMID 9515184.
- O2 + 3-hydroxy S-ibuprofen → H+ + H2O + S-carboxy ibuprofen in the cytosol. oxidation of S-3-hydroxy ibuprofen to S-carboxy ibuprofen (EC 1.14.13.-), encoded by CYP2C9. PMID 9515184, 12296989, 9296349.
- S-carboxy ibuprofen [cytosol] ⇌ S-carboxy ibuprofen [extracellular]. release of S-carboxy ibuprofen into hepatic vein, no gene assigned. PMID 9515184.
- S-carboxy ibuprofen [cytosol] ⇌ S-carboxy ibuprofen [endoplasmic reticulum]. CARIBUP_Sitr, no gene assigned.
- UDP-glucuronate + S-carboxy ibuprofen → UDP + S-carboxy ibuprofen glucuronide in the endoplasmic reticulum. glucuronidation of S-carboxy ibuprofen (EC 2.4.1.17), encoded by UGT2B7 or UGT1A9 or UGT1A3. PMID 9515184.
- S-carboxy ibuprofen glucuronide [cytosol] ⇌ S-carboxy ibuprofen glucuronide [endoplasmic reticulum]. CARIBUPGLU_Sitr, no gene assigned.
- ATP + CoA + ibuprofen-R → AMP + PPi + ibuprofen-CoA-R form in the cytosol. thioesterification of ibuprofen_R in hepatocytes (EC 6.2.1.3), encoded by ACSL1. PMID 10725307, 1859831, 8381432, 18988084.
- ibuprofen-CoA-R form ⇌ ibuprofen-CoA-S form in the cytosol. chiral conversion of R to S form of iburpofen in hepatocytes (EC 5.1.99.4), encoded by AMACR. PMID 8381432, 19949916.
- H2O + ibuprofen-CoA-S form → CoA + H+ + ibuprofen-S in the cytosol. hydrolysis of ibuprofen-CoA in hepatocytes (EC 3.1.2.2, 3.1.2.27, 3.1.2.-), encoded by ACOT8 or ACOT2 or ACOT11 or ACOT4. PMID 9299485.
- taurine + ibuprofen-CoA-S form → CoA + H+ + taurine conjugate of S-ibuprofen in the cytosol. taurine conjugation of S-ibuprofen, no gene assigned.
- taurine conjugate of S-ibuprofen [cytosol] ⇌ taurine conjugate of S-ibuprofen [extracellular]. release of taurine conjugate of S-ibuprofen into hepatic vein, no gene assigned. PMID 9515184.
- ibuprofen-R [extracellular] ⇌ ibuprofen-R [cytosol]. passive diffusion of ibuprofen_R, no gene assigned. PMID 20726987.
- ibuprofen-R [cytosol] ⇌ ibuprofen-R [endoplasmic reticulum]. IBUP_Ritr, no gene assigned.
- H+ + NADPH + O2 + ibuprofen-R → H2O + NADP+ + 2-hydroxy-R-ibuprofen in the endoplasmic reticulum. oxidation of R-ibuprofen to 2-hydroxy-ibuprofen in heaptocytes (EC 1.14.13.-, 1.14.14.1), encoded by CYP2C9 or CYP2C8 or CYP3A4 or CYP2C19. PMID 9296349, 18787056.
- 2-hydroxy-R-ibuprofen [endoplasmic reticulum] ⇌ 2-hydroxy-R-ibuprofen [cytosol]. 2HIBUP_Ritr, no gene assigned.
- 2-hydroxy-R-ibuprofen [cytosol] ⇌ 2-hydroxy-R-ibuprofen [extracellular]. release of R-2-hydroxy-ibuprofen into hepatic vein, no gene assigned. PMID 9515184.
- H+ + NADPH + O2 + ibuprofen-R → H2O + NADP+ + 3-hydroxy R-ibuprofen in the endoplasmic reticulum. oxidation of R-ibuprofen to 3-hydroxy-ibuprofen in heaptocytes (EC 1.14.13.-, 1.14.14.1), encoded by CYP2C9 or CYP2C8 or CYP3A4 or CYP2C19. PMID 9296349, 18787056.
- 3-hydroxy R-ibuprofen [endoplasmic reticulum] ⇌ 3-hydroxy R-ibuprofen [cytosol]. 3HIBUP_Ritr, no gene assigned.
- 3-hydroxy R-ibuprofen [cytosol] ⇌ 3-hydroxy R-ibuprofen [extracellular]. release of R-3-hydroxy-ibuprofen into hepatic vein, no gene assigned. PMID 9515184.
- O2 + 3-hydroxy R-ibuprofen → H+ + H2O + R-carboxy ibuprofen in the cytosol. oxidation of R-3-hydroxy ibuprofen to R-carboxy ibuprofen (EC 1.14.13.-), encoded by CYP2C9. PMID 9515184, 12296989, 9296349.
- R-carboxy ibuprofen [cytosol] ⇌ R-carboxy ibuprofen [extracellular]. release of R-carboxy ibuprofen into hepatic vein, no gene assigned. PMID 9515184.
- Losartan-E3174/ losartan-M6 [extracellular] ⇌ Losartan-E3174/ losartan-M6 [cytosol]. uptake of Losartan-E3174 into hepatocytes via diffusion, no gene assigned. PMID 16029066.
- chloride [cytosol] + Losartan-E3174/ losartan-M6 [extracellular] ⇌ chloride [extracellular] + Losartan-E3174/ losartan-M6 [cytosol]. uptake of Losartan-E3174 into hepatocytes, no gene assigned. PMID 12024214.
- chloride [cytosol] + Losartan-N2-glucuronide / Losartan-M7 [extracellular] ⇌ chloride [extracellular] + Losartan-N2-glucuronide / Losartan-M7 [cytosol]. uptake of Losartan-N2-glucuronide / Losartan-M7 into hepatocytes, no gene assigned. PMID 12024214.
- chloride [cytosol] + Losartan [extracellular] ⇌ chloride [extracellular] + Losartan [cytosol]. uptake of losartan via antiport into enterocytes, no gene assigned. PMID 12024214.
- chloride [extracellular] + Torasemide-M1 [cytosol] ⇌ chloride [cytosol] + Torasemide-M1 [extracellular]. efflux of Torasemide-M1 into hepatic vein, no gene assigned. PMID 9474471. https://link.springer.com/chapter/10.1007/978-1-4419-0840-7_2
- chloride [extracellular] + Torasemide-M3 [cytosol] ⇌ chloride [cytosol] + Torasemide-M3 [extracellular]. efflux of Torasemide-M3 into hepatic vein, no gene assigned. PMID 9474471. https://link.springer.com/chapter/10.1007/978-1-4419-0840-7_2
- chloride [extracellular] + Torasemide-M5 [cytosol] ⇌ chloride [cytosol] + Torasemide-M5 [extracellular]. efflux of Torasemide-M5 into hepatic vein, no gene assigned. PMID 9474471. https://link.springer.com/chapter/10.1007/978-1-4419-0840-7_2
- chloride [extracellular] + Torasemide [cytosol] ⇌ chloride [cytosol] + Torasemide [extracellular]. efflux of Torasemide into hepatic vein, no gene assigned. PMID 9474471. https://link.springer.com/chapter/10.1007/978-1-4419-0840-7_2
- HCO3- [cytosol] + Torasemide [extracellular] ⇌ HCO3- [extracellular] + Torasemide [cytosol]. uptake of torasemide into enterocytes via antiport, no gene assigned. https://link.springer.com/chapter/10.1007/978-1-4419-0840-7_2
- HCO3- [cytosol] + 2-hydroxy-atorvastatin-acid / ortho-hydroxy-atorvastatin acid [extracellular] ⇌ HCO3- [extracellular] + 2-hydroxy-atorvastatin-acid / ortho-hydroxy-atorvastatin acid [cytosol]. uptake of 2-hydroxy-atorvastatin-acid into hepatocytes, encoded by SLCO1B1 or SLCO2B1. https://link.springer.com/chapter/10.1007/978-1-4419-0840-7_2
- HCO3- [cytosol] + 2-hydroxy-atorvastatin-lactone / ortho-hydroxy-atorvastatin lactone [extracellular] ⇌ HCO3- [extracellular] + 2-hydroxy-atorvastatin-lactone / ortho-hydroxy-atorvastatin lactone [cytosol]. uptake of 2-hydroxy-atorvastatin-lactone into hepatocytes, encoded by SLCO1B1 or SLCO2B1. https://link.springer.com/chapter/10.1007/978-1-4419-0840-7_2
- HCO3- [cytosol] + 3'-alpha,5'beta-dihydroxy-pravastatin / 3'-alpha5'beta6'beta-trihydroxy pravastatin [extracellular] ⇌ HCO3- [extracellular] + 3'-alpha,5'beta-dihydroxy-pravastatin / 3'-alpha5'beta6'beta-trihydroxy pravastatin [cytosol]. uptake of 3-alpha-5-beta-dihydroxy pravastatin by hepatocytes, encoded by SLCO1B1 or SLCO2B1. PMID 17177112.
- HCO3- [cytosol] + 3'-S-hydroxy-pravastatin [extracellular] ⇌ HCO3- [extracellular] + 3'-S-hydroxy-pravastatin [cytosol]. uptake of 3-hydroxy pravastatin by hepatocytes, encoded by SLCO1B1 or SLCO2B1. PMID 17177112.
- HCO3- [cytosol] + 3-alpha-iso-pravastatin [extracellular] ⇌ HCO3- [extracellular] + 3-alpha-iso-pravastatin [cytosol]. uptake of 3-alpha-iso-pravastatin by hepatocytes, encoded by SLCO1B1 or SLCO2B1. PMID 17177112.
- HCO3- [cytosol] + 4-hydroxy-atorvastatin-acid / para-hydroxy-atorvastatin acid [extracellular] ⇌ HCO3- [extracellular] + 4-hydroxy-atorvastatin-acid / para-hydroxy-atorvastatin acid [cytosol]. uptake of 4-hydroxy-atorvastatin-acid into hepatocytes, encoded by SLCO1B1 or SLCO2B1. https://link.springer.com/chapter/10.1007/978-1-4419-0840-7_2
- HCO3- [cytosol] + 4-hydroxy-atorvastatin-lactone / para-hydroxy-atorvastatin lactone [extracellular] ⇌ HCO3- [extracellular] + 4-hydroxy-atorvastatin-lactone / para-hydroxy-atorvastatin lactone [cytosol]. uptake of 4-hydroxy-atorvastatin-lactone into hepatocytes, encoded by SLCO1B1 or SLCO2B1. https://link.springer.com/chapter/10.1007/978-1-4419-0840-7_2
- HCO3- [cytosol] + 6-epipravastatin [extracellular] ⇌ HCO3- [extracellular] + 6-epipravastatin [cytosol]. uptake of 6-epi-pravastatin by hepatocytes, encoded by SLCO1B1 or SLCO2B1. PMID 17177112.
- HCO3- [cytosol] + atorvastatin-acid [extracellular] ⇌ HCO3- [extracellular] + atorvastatin-acid [cytosol]. uptake of atorvastatin by enterocytes, encoded by SLCO2B1. https://link.springer.com/chapter/10.1007/978-1-4419-0840-7_2
- HCO3- [cytosol] + atorvastatin-lactone [extracellular] ⇌ HCO3- [extracellular] + atorvastatin-lactone [cytosol]. uptake of atorvastatin-lactone into hepatocytes, encoded by SLCO1B1 or SLCO2B1. https://link.springer.com/chapter/10.1007/978-1-4419-0840-7_2
- HCO3- [cytosol] + cerivastatin [extracellular] ⇌ HCO3- [extracellular] + cerivastatin [cytosol]. cerivastatin uptake by hepatocytes, encoded by SLCO1B1. https://link.springer.com/chapter/10.1007/978-1-4419-0840-7_2
- HCO3- [cytosol] + fluvastatin [extracellular] ⇌ HCO3- [extracellular] + fluvastatin [cytosol]. uptake of fluvastatin by enterocytes, encoded by SLCO2B1. https://link.springer.com/chapter/10.1007/978-1-4419-0840-7_2
- HCO3- [cytosol] + pitavastatin [extracellular] ⇌ HCO3- [extracellular] + pitavastatin [cytosol]. uptake of pitavastatin by enterocytes, encoded by SLCO1A2 or SLCO2B1. https://link.springer.com/chapter/10.1007/978-1-4419-0840-7_2
- HCO3- [cytosol] + pravastatin [extracellular] ⇌ HCO3- [extracellular] + pravastatin [cytosol]. uptake of pravastatin by enterocytes, encoded by SLCO2B1. PMID 12724351. https://link.springer.com/chapter/10.1007/978-1-4419-0840-7_2
- HCO3- [cytosol] + rosuvastatin [extracellular] ⇌ HCO3- [extracellular] + rosuvastatin [cytosol]. uptake of rosuvastatin by enterocytes, encoded by SLCO1A2 or SLCO2B1. https://link.springer.com/chapter/10.1007/978-1-4419-0840-7_2
- HCO3- [cytosol] + simvastatin lactone form [extracellular] ⇌ HCO3- [extracellular] + simvastatin lactone form [cytosol]. uptake of simvastatin by hepatocytes, encoded by SLCO1B1. PMID 21245207, 19785645, 21942630. https://link.springer.com/chapter/10.1007/978-1-4419-0840-7_2
- ATP [cytosol] + H2O [cytosol] + simvastatin lactone form [cytosol] → ADP [cytosol] + H+ [cytosol] + Pi [cytosol] + simvastatin lactone form [extracellular]. efflux of simvastatin by P-gp from the enterocytes into lumen (EC 3.6.3.44), encoded by ABCB1. PMID 15616150.
- simvastatin lactone form [extracellular] ⇌ simvastatin lactone form [cytosol]. uptake of simvastatin by enterocytes, no gene assigned. PMID 16714062.
- H2O + simvastatin lactone form → H+ + simvastatin dihydroxy acid form in the cytosol. conversion of simvastatin pro-drug to active form (EC 3.1.1.2), encoded by PON3. PMID 1976071, 9321523, 1971563, 11950779.
- ATP [cytosol] + H2O [cytosol] + simvastatin dihydroxy acid form [cytosol] → ADP [cytosol] + H+ [cytosol] + Pi [cytosol] + simvastatin dihydroxy acid form [extracellular]. efflux of simvastatin dihydroxy acid form into bile, encoded by ABCB1. PMID 19482594, 16321621, 15497697. ISBN:9780071769396